One subsystem of AGORA2 Klebsiella pneumoniae hvKP1, a genome-scale metabolic model of Klebsiella pneumoniae hvKP1, version 2.01: 22 reactions and 29 genes.
Reactions are grouped by the subsystem they have in other AGORA2 strains.

reaction | equation | compartment | EC | gene rule | PMID
Lysine biosynthesis AAA pathway 2/AcetylCoA to Lysine | N2-Acetyl-L-aminoadipyl-delta-phosphate + Nicotinamide adenine dinucleotide phosphate - reduced → N2-Acetyl-L-aminoadipate semialdehyde + Nicotinamide adenine dinucleotide phosphate + hydrogenphosphate | cytoplasm | - | G057_RS14375 or WP_004212125.1 or G057_RS08010 or WP_002920570.1 or WP_002913227.1 | -
N2-(D-1-carboxylethyl)-L-lysine:NADP+ oxidoreductase (L-lysine-forming) | Water + Lysopine + Nicotinamide adenine dinucleotide phosphate ⇌ proton + L-lysine + Nicotinamide adenine dinucleotide phosphate - reduced + Pyruvate | cytoplasm | - | G057_RS13710 or WP_002890227.1 | -
L-Lysine:NAD+ 6-oxidoreductase (deaminating) | Water + L-lysine + Nicotinamide adenine dinucleotide ⇌ L-allysine + proton + Nicotinamide adenine dinucleotide - reduced + Ammonium | cytoplasm | - | G057_RS18240 | -
Lysine 2,3-aminomutase (EC 5.4.3.2) | L-lysine ⇌ (3S)-3,6-Diaminohexanoate | cytoplasm | 5.4.3.2 | G057_RS09465 | -
lysine decarboxylase | proton + L-lysine → 1,5-Diaminopentane + Carbon dioxide | cytoplasm | 4.1.1.18 | WP_004149805.1 or G057_RS18720 or G057_RS11950 | -
Cadaverine aminotranferase | 1,5-Diaminopentane + 2-Oxoglutarate → L-glutamate + Water + proton + Piperideine | cytoplasm | - | - | -
5-aminopentanoate:2-oxoglutarate aminotransferase | 5-Aminopentanoate + 2-Oxoglutarate ⇌ L-glutamate + 5-Oxopentanoate | cytoplasm | 2.6.1.48 | - | -
succinyldiaminopimelate transaminase | 2-Oxoglutarate + N-Succinyl-LL-2,6-diaminoheptanedioate ⇌ L-glutamate + N-Succinyl-2-L-amino-6-oxoheptanedioate | cytoplasm | 2.6.1.17 | 1267897.3.3614_8.peg | -
glutarate-semialdehyde:NAD+ oxidoreductase | Water + Nicotinamide adenine dinucleotide + 5-Oxopentanoate ⇌ Glutarate + 2 proton + Nicotinamide adenine dinucleotide - reduced | cytoplasm | 1.2.1.20 | - | -
glutaryl-CoA synthetase | ATP + Coenzyme A + Glutarate → ADP + glutaryl-CoA(5-) + hydrogenphosphate | cytoplasm | 6.2.1.6 | - | -
Piperideine dehydrogenase | 2 Water + Nicotinamide adenine dinucleotide + Piperideine → 5-Aminopentanoate + proton + Nicotinamide adenine dinucleotide - reduced | cytoplasm | 1.5.1 | - | -
Lysine racemase | L-lysine ⇌ D-lysine | cytoplasm | - | G057_RS05210 or G057_RS08565 | -
D-2,6-Diaminohexanoic acid 5,6-aminomutase | D-lysine ⇌ 2,5-Diaminohexanoate | cytoplasm | - | WP_002889272.1 | -
4-hydroxy-tetrahydrodipicolinate synthase | L-Aspartate 4-semialdehyde + Pyruvate ⇌ 4-hydroxy-tetrahydrodipicolinate + Water + proton | cytoplasm | - | 1267897.3.2708.peg or 1267897.3.3290.peg or 1267897.3.4757.peg | -
4-hydroxy-tetrahydrodipicolinate reductase | 4-hydroxy-tetrahydrodipicolinate + proton + Nicotinamide adenine dinucleotide - reduced ⇌ Water + Nicotinamide adenine dinucleotide + 2,3,4,5-Tetrahydrodipicolinate | cytoplasm | - | 1267897.3.2553.peg | -
tetrahydrodipicolinate succinylase | Water + Succinyl-CoA + 2,3,4,5-Tetrahydrodipicolinate → Coenzyme A + N-Succinyl-2-L-amino-6-oxoheptanedioate | cytoplasm | 2.3.1.117 | 1267897.3.2673.peg | -
N-acetyl-L,L-diaminopimelate deacetylase | Water + N6-Acetyl-LL-2,6-diaminoheptanedioate ⇌ LL-2,6-Diaminoheptanedioate + Acetate | cytoplasm | 3.5.1.47 | 1267897.3.2653_17.peg | -
diaminopimelate epimerase | LL-2,6-Diaminoheptanedioate ⇌ meso-2,6-Diaminoheptanedioate | cytoplasm | 5.1.1.7 | WP_002883394.1 or G057_RS12175 | -
diaminopimelate decarboxylase | meso-2,6-Diaminoheptanedioate + proton → Carbon dioxide + L-lysine | cytoplasm | 4.1.1.20 | 1267897.3.1561_21.peg or 1267897.3.3414_22.peg or 1267897.3.4841_22.peg | -
HMR 6975 | S-Adenosyl-L-methionine + Peptidyl-L-lysine → Protein N6-Methyl-L-Lysine + S-Adenosyl-L-homocysteine | cytoplasm | 2.1.1.43 | G057_RS14990 | -
S-Adenosyl-L-Methionine:Cytochrome-C-L-Lysine N6-Methyltransferase | Protein N6-Methyl-L-Lysine + S-Adenosyl-L-methionine → Protein N6,N6-dimethyl-L-lysine + S-Adenosyl-L-homocysteine | cytoplasm | 2.1.1.43 | G057_RS14990 | -
succinyl-diaminopimelate desuccinylase | Water + N-Succinyl-LL-2,6-diaminoheptanedioate → LL-2,6-Diaminoheptanedioate + Succinate | cytoplasm | 3.5.1.18 | 1267897.3.3297.peg | -

Genes: 1267897.3.2553.peg, 1267897.3.2708.peg, 1267897.3.3290.peg, 1267897.3.4757.peg, G057_RS14375, WP_004212125.1, G057_RS08010, WP_002920570.1, WP_002913227.1, G057_RS13710, WP_002890227.1, WP_002889272.1, 1267897.3.2653_17.peg, 1267897.3.1561_21.peg, 1267897.3.3414_22.peg, 1267897.3.4841_22.peg, WP_002883394.1, G057_RS12175, G057_RS14990, G057_RS18240, G057_RS09465, WP_004149805.1, G057_RS18720, G057_RS11950, G057_RS05210, G057_RS08565, 1267897.3.3297.peg, 1267897.3.3614_8.peg, 1267897.3.2673.peg

Subsystem: Lysine metabolism